AGORA2 Salmonella enterica subsp enterica serovar Agona str SH10GFN094: Urea cycle
Organism: Salmonella enterica subsp enterica serovar Agona str SH10GFN094
8 reactions and 20 genes.

1. N-acetylglutamate synthase (ACGS), EC 2.3.1.1
   Acetyl-CoA + L-glutamate → N-acetyl-L-glutamate(2-) + CoA + H+  (cytosol)
   Genes: 1262654.4.2192_1.peg

2. Acetylornithine deacetylase, reversible (ACODAr), EC 3.5.1.14, 3.5.1.16
   N(2)-acetyl-L-ornithine + H2O ⇌ Acetate + Ornithine  (cytosol)
   Genes: 1262654.4.2414.peg or 1262654.4.3518_10.peg or 1262654.4.4767_8.peg

3. Glycine Amidinotransferase, Cytosolic (GLYAMDTRc), EC 2.1.4.1
   L-arginine + Glycine ⇌ guanidinoacetic acid + Ornithine  (cytosol)
   Genes: F515_RS37405 or WP_000130175.1 or F515_RS31045 or F515_RS38805

4. ornithine carbamoyltransferase (OCBT), EC 2.1.3.3
   Carbamoyl phosphate + Ornithine ⇌ L-citrulline + H+ + phosphate  (cytosol)
   Genes: 1262654.4.1060_21.peg or 1262654.4.1066_21.peg

5. Ornithine Decarboxylase (ORNDC), EC 4.1.1.17
   H+ + Ornithine → CO2 + Putrescine  (cytosol)
   Genes: (F515_RS37215 or WP_000839737.1 or WP_001292402.1 or F515_RS33905) or (F515_RS39375 or F515_RS34400 or WP_000132306.1 or WP_000056587.1)

6. Spermidine Synthase (SPMS), EC 2.5.1.16
   S-Adenosylmethioninamine + Putrescine → 5-Methylthioadenosine + H+ + Spermidine  (cytosol)
   Genes: F515_RS36220

7. N-acetyl-g-glutamyl-phosphate reductase (AGPR), EC 1.2.1.38
   2-acetamido-5-oxopentanoate + NADP+ + phosphate ⇌ N-acetyl-L-gamma-glutamyl phosphate(3-) + H+ + NADPH  (cytosol)
   Genes: 1262654.4.2799.peg

8. L-Glutamate 5-Semialdehyde Dehydratase (Spontaneous) (G5SADs)
   L-Glutamate 5-semialdehyde → 1-Pyrroline-5-carboxylate + H2O + H+  (cytosol)

Genes: 1262654.4.2192_1.peg, 1262654.4.2414.peg, 1262654.4.3518_10.peg, 1262654.4.4767_8.peg, 1262654.4.2799.peg, F515_RS37405, WP_000130175.1, F515_RS31045, F515_RS38805, 1262654.4.1060_21.peg, 1262654.4.1066_21.peg, F515_RS37215, WP_000839737.1, WP_001292402.1, F515_RS33905, F515_RS39375, F515_RS34400, WP_000132306.1, WP_000056587.1, F515_RS36220